Chloroalkane and chloroalkene degradation in Thermovirga lienii (strain ATCC BAA-1197 / DSM 17291 / Cas60314)
Subsystem of Path2Models BMID000000141009, a genome-scale metabolic model of Thermovirga lienii (strain ATCC BAA-1197 / DSM 17291 / Cas60314). It holds 3 reactions and 2 genes.
The model assigns no subsystems; reactions are grouped by the KEGG pathway of their KEGG reaction, so a group may be only a fragment of its pathway. Arrows are two-way because the pipeline did not curate directions.

- H(+) + NADH(2-) + trans-3-Chloroallyl aldehyde <-> 3-chloroprop-2-en-1-ol + NAD(+) in the intracellular. trans-3-Chloro-2-propene-1-ol:NAD+ oxidoreductase (EC 1.1.1.1), encoded by Tlie_1162. KEGG R05233.
- H(+) + NADH(2-) + cis-3-Chloroallyl aldehyde <-> cis-3-chloroprop-2-en-1-ol + NAD(+) in the intracellular. cis-3-chloro-2-propene-1-ol:NAD+ oxidoreductase (EC 1.1.1.1), encoded by Tlie_1162. KEGG R05234.
- H(+) + glycolate + Cl(-) <-> chloroacetate + H2O in the intracellular. Chloroacetic acid halidohydrolase (EC 3.8.1.10, 3.8.1.2, 3.8.1.3, 3.8.1.9), encoded by MetaCyc_GH7T_851_MONOMER. KEGG R05287.

Genes: Tlie_1162, MetaCyc_GH7T_851_MONOMER